Squalene and cholesterol synthesis in Enterococcus faecium LCT EF20
Subsystem of AGORA2 Enterococcus faecium LCT EF20, a genome-scale metabolic model of Enterococcus faecium LCT EF20, version 2.01. It holds 7 reactions and 16 genes.

1. (2E,6E)-farnesyl-diphosphate diphosphate-lyase(alpha-farnesene-forming) (FDPDPL)
   Farnesyl diphosphate ⇌ alpha-Farnesene + Diphosphate  (cytosol)
   Genes: D448_RS0107310 or WP_002329285.1

2. Hydroxymethylglutaryl CoA reductase (ir) (HMGCOARxi), EC 1.1.1.88
   2 H+ + Hydroxymethylglutaryl-CoA + 2 NADH → CoA + (R)-mevalonate + 2 NAD+  (cytosol)
   Genes: D448_RS0110625

3. Mevalonate Kinase (ATP) Cytosol (MEVK1c)
   ATP + (R)-mevalonate → (R)-5-phosphonatomevalonate(3-) + ADP + H+  (cytosol)
   Genes: (WP_002293366.1 or D448_RS0108195) or (D448_RS0100685 or WP_002329928.1 or WP_002336109.1 or D448_RS0104895)

4. Phosphomevalonate Kinase, Cytosol (PMEVKc)
   (R)-5-phosphonatomevalonate(3-) + ATP → (R)-5-Diphosphomevalonate + ADP  (cytosol)
   Genes: D448_RS0108205 or WP_002293368.1

5. Diphosphomevalonate Decarboxylase, Cytosol (DPMVDc)
   (R)-5-Diphosphomevalonate + ATP → ADP + CO2 + Isopentenyl diphosphate + phosphate  (cytosol)
   Genes: WP_002293367.1 or D448_RS0108200

6. Isopentenyl-Diphosphate D-Isomerase (IPDDI), EC 5.3.3.2
   Isopentenyl diphosphate ⇌ Dimethylallyl diphosphate  (cytosol)
   Genes: D448_RS0108210

7. Hydroxymethylglutaryl CoA synthase (HMGCOAS), EC 2.3.3.10
   CoA + H+ + Hydroxymethylglutaryl-CoA ⇌ Acetoacetyl-CoA + Acetyl-CoA + H2O  (cytosol)
   Genes: D448_RS0110630 or WP_002335590.1